One subsystem of 1587.750 (emmamglass/ProbioticsAndWomensHealth), a genome-scale metabolic model of Lactobacillus helveticus: 6 reactions and 4 genes.
The model file names no subsystems; reactions are grouped by the subsystem or pathway that their identifiers have in BiGG, VMH, KEGG or MetaCyc, so a group may be only a fragment of its pathway.
The model names genes by KEGG entries, such as lhh:LBH_0786. These are probably homologs, not this organism's own genes.

reaction | equation | compartment | EC | gene rule | PMID
Glycochenodeoxycholate amidohydrolase | Glycochenodeoxycholate + H2O <=> Glycine + Chenodiol | cytosol | 3.5.1.24 | ljh:LJP_1011c or lhh:LBH_0786 or lac:LBA0892 | -
Glycocholate amidohydrolase | Glycocholate + H2O <=> Cholate + Glycine | cytosol | 3.5.1.24 | ljh:LJP_1011c or lhh:LBH_0786 or lac:LBA0892 | -
Taurocholate amidohydrolase | Taurocholate + H2O <=> Taurine + Cholate | cytosol | 3.5.1.24 | ljh:LJP_1011c or lhh:LBH_0786 or lac:LBA0892 | -
chenodeoxycholoyltaurine amidohydrolase | Taurochenodeoxycholate + H2O <=> Taurine + Chenodiol | cytosol | 3.5.1.24, 3.5.1.74 | ljh:LJP_1011c or lhh:LBH_0786 or lac:LBA0892 | -
3alpha,7alpha-dihydroxy-5beta-cholestanoyl-CoA 25-epimerase | (25R)-3alpha,7alpha-Dihydroxy-5beta-cholestanoyl-CoA <=> (25S)-3alpha,7alpha-Dihydroxy-5beta-cholestanoyl-CoA | cytosol | 5.1.99.4 | lfu:HR49_22870 | -
3alpha,7alpha,12alpha-trihydroxy-5beta-cholestan-26-oyl-CoA25-epimerase | (25R)-3alpha,7alpha,12alpha-Trihydroxy-5beta-cholestan-26-oyl-CoA <=> (25S)-3alpha,7alpha,12alpha-Trihydroxy-5beta-cholestan-26-oyl-CoA | cytosol | 5.1.99.4 | lfu:HR49_22870 | -

Genes: ljh:LJP_1011c, lhh:LBH_0786, lac:LBA0892, lfu:HR49_22870

Subsystem: Primary bile acid biosynthesis